Glycerophospholipid metabolism in Streptomyces venezuelae
Subsystem of 54571.0 (lanl/friendlyNets), a genome-scale metabolic model of Streptomyces venezuelae. It holds 6 reactions and 6 genes.
The model file names no subsystems; reactions are grouped by the subsystem or pathway that their identifiers have in BiGG, VMH, KEGG or MetaCyc, so a group may be only a fragment of its pathway.

1. sn-Glycero-3-phosphocholine glycerophosphohydrolase, EC 3.1.4.2, 3.1.4.46
   Glycerophosphocholine + H2O → Choline + H+ + Glycerol-3-phosphate  (cytosol)
   Genes: WP_015032216.1 or WP_015037767.1 or WP_015036508.1 or WP_041662666.1

2. sn-Glycerol-3-phosphate:NADP+ 2-oxidoreductase, EC 1.1.1.94
   NADP + Glycerol-3-phosphate ⇌ NADPH + H+ + Glycerone-phosphate  (cytosol)
   Genes: WP_041662907.1

3. sn-Glycerol-3-phosphate:NAD+ 2-oxidoreductase, EC 1.1.1.8, 1.1.1.94
   NAD + Glycerol-3-phosphate ⇌ NADH + H+ + Glycerone-phosphate  (cytosol)
   Genes: WP_041662907.1

4. sn-Glycerol-3-phosphate:(acceptor) 2-oxidoreductase, EC 1.1.5.3, 1.1.99.5
   FAD + H+ + Glycerol-3-phosphate ⇌ Glycerone-phosphate + FADH2  (cytosol)
   Genes: WP_015032459.1

5. CTP:sn-glycerol-3-phosphate cytidylyltransferase, EC 2.7.7.39
   CTP + Glycerol-3-phosphate → PPi + CDPglycerol  (cytosol)

6. sn-Glycero-3-phosphoethanolamine glycerophosphohydrolase, EC 3.1.4.2, 3.1.4.46
   Glycerophosphoethanolamine + H2O → Aminoethanol + H+ + Glycerol-3-phosphate  (cytosol)
   Genes: WP_015032216.1 or WP_015037767.1 or WP_015036508.1 or WP_041662666.1

Genes: WP_041662907.1, WP_015032216.1, WP_015037767.1, WP_015036508.1, WP_041662666.1, WP_015032459.1